Intracellular demand in an organism or community that the file does not name
Subsystem of NP_bin_27_pep (JianfengLiu1/Biohydrogen_GEMs_iMeta), a genome-scale metabolic model of an organism or community that the file does not name. It holds 1 reaction.
The model file names no subsystems; reactions are grouped by the subsystem or pathway that their identifiers have in BiGG, VMH, KEGG or MetaCyc, so a group may be only a fragment of its pathway.

Boundary reactions, cytosol, leaves the system: 4-Hydroxy-benzyl alcohol.